ecoli_k12_genome (kshitijtandon/fisabio-gapseq-workshop): threo-tetrahydrobiopterin biosynthesis
Organism: an organism or community that the file does not name
6 reactions and 2 genes.

- H2O + GTP → 2 H+ + Formate + 7,8-Dihydroneopterin 3'-triphosphate in the cytosol. GTP 7,8-8,9-dihydrolase (EC 3.5.4.16), encoded by NP_416658.1.
- H2O + Formamidopyrimidine nucleoside triphosphate ⇌ H+ + Formate + 2,5-Diaminopyrimidine nucleoside triphosphate in the cytosol. formamidopyrimidine nucleoside triphosphate amidohydrolase (EC 3.5.4.16), encoded by NP_416658.1.
- 2,5-Diaminopyrimidine nucleoside triphosphate ⇌ 2,5-Diamino-6-(5'-triphosphoryl-3',4'-trihydroxy-2'-oxopentyl)- amino-4-oxopyrimidine in the cytosol. 2,5-Diaminopyrimidine nucleoside triphosphate mutase (EC 3.5.4.16), encoded by NP_416658.1.
- 2,5-Diamino-6-(5'-triphosphoryl-3',4'-trihydroxy-2'-oxopentyl)- amino-4-oxopyrimidine → H2O + 7,8-Dihydroneopterin 3'-triphosphate in the cytosol. 2-Amino-4-hydroxy-6-(erythro-1,2,3-trihydroxypropyl) dihydropteridine triphosphate hydrolase (EC 3.5.4.16), encoded by NP_416658.1.
- 7,8-Dihydroneopterin 3'-triphosphate ⇌ Triphosphate + 6-Pyruvoyltetrahydropterin in the cytosol. 2-amino-4-hydroxy-6-(erythro-1,2,3-trihydroxypropyl) dihydropteridine triphosphate lyase (EC 4.2.3.12, 4.6.1.10), encoded by NP_417245.1.
- H2O + GTP → H+ + Formamidopyrimidine nucleoside triphosphate in the cytosol. GTP 8,9-hydrolase (EC 3.5.4.16), encoded by NP_416658.1.